AGORA2 Acinetobacter baumannii OIFC180: Others
Organism: Acinetobacter baumannii OIFC180
4 reactions and 8 genes.

1. Malonate decarboxylase (MALDC), EC 4.1.1.89
   Malonate + proton → Acetate + Carbon dioxide  (cytosol)
   Genes: ACIN5180_RS05680 and unknown gene and ACIN5180_RS05670 and unknown gene and ACIN5180_RS05690 and ACIN5180_RS05685 and unknown gene

2. NADPH protein-disulfide oxidoreductase (PRODTHLOX)
   Nicotinamide adenine dinucleotide phosphate + Protein dithiol ⇌ proton + Nicotinamide adenine dinucleotide phosphate - reduced + Protein disulfide  (cytosol)
   Genes: ACIN5180_RS13245

3. Tricarballylate oxidase (TCBO)
   Ubiquinone-8 + Tricarballylate → cis-Aconitate + Ubiquinol-8  (cytosol)
   Genes: ACIN5180_RS07025 and ACIN5180_RS07030

4. Peptide-methionine thioredoxin-disulfide S-oxidoreductase (TRDOXOX)
   Water + Peptide-L-methionine + Oxidized thioredoxin ⇌ Peptide-L-methionine (R)-S-oxide + Reduced thioredoxin  (cytosol)
   Genes: ACIN5180_RS14425

Genes: ACIN5180_RS05680, ACIN5180_RS05670, ACIN5180_RS05690, ACIN5180_RS05685, ACIN5180_RS13245, ACIN5180_RS07025, ACIN5180_RS07030, ACIN5180_RS14425